Serotonin and melatonin biosynthesis in Homo sapiens
Subsystem of blankName (saracardoso/Metabolic_Models), a genome-scale metabolic model of Homo sapiens. It holds 13 reactions and 29 genes.

reaction | equation | compartment | EC | gene rule | PMID
MAR04537 | O2 + tetrahydrobiopterin + tryptophan => 4alpha-hydroxytetrahydrobiopterin + 5-hydroxy-L-tryptophan | cytosol | 1.14.16.4 | TPH1 or TPH2 | -
MAR04545 | 5-hydroxy-L-tryptophan + H+ => CO2 + serotonin | cytosol | 4.1.1.28 | DDC | 11513473
MAR04546 | acetyl-CoA + serotonin => CoA + H+ + N-acetyl-serotonin | cytosol | 2.3.1.87 | AANAT | -
MAR04547 | N-acetyl-serotonin + SAM => H+ + melatonin + SAH | cytosol | 2.1.1.4 | ASMT | -
MAR04548 | 6-hydroxymelatonin + H+ <=> hydroxide + melatonin | cytosol | 1.14.14.1 | CYP1B1 or CYP1A1 or CYP1A2 | 12044950
MAR04552 | hydroxide + melatonin => melatonin radical | cytosol | - | - | 12044950 Closed in the default model.
MAR04550 | melatonin + O2 => formyl-N-acetyl-5-methoxykynurenamine | cytosol | 1.13.11.52 | IDO1 or IDO2 | 12044950, 12044950 Closed in the default model.
MAR04558 | H2O + O2 + serotonin => 5-hydroxyindoleacetaldehyde + H+ + H2O2 + NH3 | cytosol | 1.4.3.4 | MAOB or MAOA | -
MAR04559 | 5-hydroxyindoleacetaldehyde + H2O + NAD+ => 5-hydroxyindoleacetate + 2 H+ + NADH | cytosol | 1.2.1.3 | ALDH3A2 or ALDH2 or ALDH1B1 or ALDH9A1 or ALDH7A1 | 8155713, 8605195 Closed in the default model.
MAR04560 | 5-hydroxyindoleacetaldehyde + H2O + O2 => 5-hydroxyindoleacetate + H+ + H2O2 | cytosol | 1.2.3.1 | AOX1 | 11569919, 16143537
MAR04561 | 5-hydroxyindoleacetaldehyde + H+ + NADPH <=> 5-hydroxytryptophol + NADP+ | cytosol | 1.1.1.1 | ADHFE1 or ADH6 or ADH1A or ADH7 or ADH1B or ADH5 or ADH4 or ADH1C | 10336614, 10336614, 10336614
MAR04563 | 5-hydroxytryptophol + SAM => 5-methoxytryptophol + H+ + SAH | cytosol | 2.1.1.6 | COMT or LRRC51 or TOMT | 7743212, 11821057
MAR04553 | cyclic-3-hydroxymelatonin + H2O => hydroxide + melatonin radical | cytosol | - | - | 12044950 Closed in the default model.